One subsystem of Lactobacillus plantarum strain NI326 (Tjmoutinho/Lactobacillus), a genome-scale metabolic model of Lactiplantibacillus plantarum: 18 reactions and 5 genes.
The model file names no subsystems; reactions are grouped by the subsystem or pathway that their identifiers have in BiGG, VMH, KEGG or MetaCyc, so a group may be only a fragment of its pathway.

1. Dodecanoyl-[acyl-carrier protein]:malonyl-CoA C-acyltransferase(decarboxylating, oxoacyl- and enoyl-reducing), EC 1.3.1.9, 2.3.1.86
   NADH + 2 H+ + (2E)-Dodecenoyl-[acp] => NAD + Dodecanoyl-ACP  (cytosol)
   Genes: 1590_._593_._peg_._1460

2. dodecanoyl-[acyl-carrier-protein]:malonyl-[acyl-carrier-protein] C-acyltransferase (decarboxylating), EC 2.3.1.179, 2.3.1.180, 2.3.1.41
   Dodecanoyl-ACP + Malonyl-acyl-carrierprotein- => CO2 + 3-oxotetradecanoyl-acp + ACP  (cytosol)
   Genes: (1590_._593_._peg_._1450 or 1590_._593_._peg_._513) and 1590_._593_._peg_._1454

3. [Acyl-carrier-protein] acetyltransferase
   CoA + H+ + hexadecanoyl-acp <=> Palmitoyl-CoA + ACP  (cytosol)
   Genes: 1590_._593_._peg_._1452

4. Malonyl-CoA:[acyl-carrier-protein] S-malonyltransferase, EC 2.3.1.39, 2.3.1.85, 2.3.1.86
   H+ + Malonyl-CoA + ACP <=> CoA + Malonyl-acyl-carrierprotein-  (cytosol)
   Genes: 1590_._593_._peg_._1452

5. butyryl-[acyl-carrier protein]:malonyl-[acyl-carrier-protein] C-acyltransferase (decarboxylating), EC 2.3.1.179, 2.3.1.180, 2.3.1.41
   Butyryl-ACP + Malonyl-acyl-carrierprotein- => CO2 + 3-Oxohexanoyl-[acp] + ACP  (cytosol)
   Genes: (1590_._593_._peg_._1450 or 1590_._593_._peg_._513) and 1590_._593_._peg_._1454

6. acetyl-CoA:[acyl-carrier-protein] S-acetyltransferase, EC 2.3.1.179, 2.3.1.180, 2.3.1.38
   Acetyl-CoA + ACP <=> CoA + Acetyl-ACP  (cytosol)
   Genes: (1590_._593_._peg_._1450 or 1590_._593_._peg_._513) and 1590_._593_._peg_._1454

7. Acyl-[acyl-carrier-protein]:malonyl-[acyl-carrier-protein] C-acyltransferase (decarboxylating), EC 2.3.1.179, 2.3.1.180, 2.3.1.41
   Malonyl-acyl-carrierprotein- + Acetyl-ACP => CO2 + Acetoacetyl-ACP + ACP  (cytosol)
   Genes: (1590_._593_._peg_._1450 or 1590_._593_._peg_._513) and 1590_._593_._peg_._1454

8. hexanoyl-[acyl-carrier protein]:malonyl-[acyl-carrier-protein] C-acyltransferase (decarboxylating), EC 2.3.1.179, 2.3.1.180, 2.3.1.41
   H+ + Hexanoyl-ACP + Malonyl-acyl-carrierprotein- => CO2 + 3-oxooctanoyl-acp + ACP  (cytosol)
   Genes: (1590_._593_._peg_._1450 or 1590_._593_._peg_._513) and 1590_._593_._peg_._1454

9. Decanoyl-[acyl-carrier protein]:malonyl-[acyl-carrier-protein] C-acyltransferase (decarboxylating), EC 2.3.1.179, 2.3.1.180, 2.3.1.41
   Decanoyl-ACP + Malonyl-acyl-carrierprotein- => CO2 + 3-oxododecanoyl-acp + ACP  (cytosol)
   Genes: (1590_._593_._peg_._1450 or 1590_._593_._peg_._513) and 1590_._593_._peg_._1454

10. Tetradecanoyl-[acyl-carrier protein]:malonyl-[acyl-carrier-protein] C-acyltransferase (decarboxylating), EC 2.3.1.179, 2.3.1.180, 2.3.1.41
   Myristoyl-ACP + Malonyl-acyl-carrierprotein- => CO2 + 3-oxohexadecanoyl-acp + ACP  (cytosol)
   Genes: (1590_._593_._peg_._1450 or 1590_._593_._peg_._513) and 1590_._593_._peg_._1454

11. Octanoyl-[acyl-carrier protein]:malonyl-[acyl-carrier-protein] C-acyltransferase (decarboxylating), EC 2.3.1.179, 2.3.1.180, 2.3.1.41
   Octanoyl-ACP + Malonyl-acyl-carrierprotein- => CO2 + 3-oxodecanoyl-acp + ACP  (cytosol)
   Genes: (1590_._593_._peg_._1450 or 1590_._593_._peg_._513) and 1590_._593_._peg_._1454

12. Decanoyl-[acyl-carrier protein]:malonyl-CoA C-acyltransferase(decarboxylating, oxoacyl- and enoyl-reducing), EC 1.3.1.9, 2.3.1.86
   NADH + 2 H+ + (2E)-Decenoyl-[acp] => NAD + Decanoyl-ACP  (cytosol)
   Genes: 1590_._593_._peg_._1460

13. Butyryl-[acyl-carrier protein]:malonyl-CoA C-acyltransferase(decarboxylating, oxoacyl- and enoyl-reducing), EC 1.3.1.9, 2.3.1.86
   NADH + 2 H+ + But-2-enoyl-[acyl-carrier protein] => NAD + Butyryl-ACP  (cytosol)
   Genes: 1590_._593_._peg_._1460

14. rxn07579, EC 1.3.1.-, 1.3.1.9
   NADH + H+ + (2E)-Octadecenoyl-[acp] <=> NAD + Stearoyl-[acyl-carrier protein]  (cytosol)
   Genes: 1590_._593_._peg_._1460

15. Octanoyl-[acyl-carrier protein]:malonyl-CoA C-acyltransferase(decarboxylating, oxoacyl- and enoyl-reducing), EC 1.3.1.9, 2.3.1.86
   NADH + H+ + (2E)-Octenoyl-[acp] => NAD + Octanoyl-ACP  (cytosol)
   Genes: 1590_._593_._peg_._1460

16. Hexadecanoyl-[acyl-carrier protein]:malonyl-CoA C-acyltransferase(decarboxylating, oxoacyl- and enoyl-reducing), EC 1.3.1.9, 2.3.1.86
   NADH + H+ + (2E)-Hexadecenoyl-[acp] => NAD + hexadecanoyl-acp  (cytosol)
   Genes: 1590_._593_._peg_._1460

17. Tetradecanoyl-[acyl-carrier protein]:malonyl-CoA C-acyltransferase(decarboxylating, oxoacyl- and enoyl-reducing), EC 1.3.1.9, 2.3.1.86
   NADH + 2 H+ + (2E)-Tetradecenoyl-[acp] => NAD + Myristoyl-ACP  (cytosol)
   Genes: 1590_._593_._peg_._1460

18. Hexanoyl-[acyl-carrier protein]:malonyl-CoA C-acyltransferase(decarboxylating, oxoacyl- and enoyl-reducing), EC 1.3.1.9, 2.3.1.86
   NADH + H+ + (2E)-Hexenoyl-[acp] => NAD + Hexanoyl-ACP  (cytosol)
   Genes: 1590_._593_._peg_._1460

Genes: 1590_._593_._peg_._1450, 1590_._593_._peg_._513, 1590_._593_._peg_._1454, 1590_._593_._peg_._1460, 1590_._593_._peg_._1452

Subsystem: Fatty acid biosynthesis